selenate reduction in an organism or community that the file does not name
Subsystem of bin_207 (David-Lee86/min-com-choc), a genome-scale metabolic model of an organism or community that the file does not name. It holds 5 reactions and 2 genes.

1. ATP:sulfate adenylyltransferase (RXN-12720)
   selenate + ATP + H+ => adenosine 5'-phosphoselenate + diphosphate  (cytosol)
   Genes: (bin_207_contig5_216198_218084_-) or (bin_207_contig5_218081_218938_-)

2. RXN-12721
   adenosine 5'-phosphoselenate + 2 glutathione => selenite + AMP + glutathione disulfide + 2 H+  (cytosol)

3. Painter reaction (RXN-12864)
   selenite + 4 glutathione + 2 H+ => selenodiglutathione + glutathione disulfide + 3 H2O  (cytosol)

4. RXN-12865
   selenodiglutathione + NADPH + H+ => glutathioselenol + glutathione + NADP+  (cytosol)

5. RXN-12867
   glutathioselenol + NADPH + H+ => hydrogen selenide + glutathione + NADP+  (cytosol)

Genes: bin_207_contig5_216198_218084_-, bin_207_contig5_218081_218938_-